One subsystem of Gut microbiome atlas model msp_0266, a genome-scale metabolic model of Fusobacterium ulcerans (metagenomic species pangenome msp_0266): 12 reactions.
The model file names no subsystems; reactions are grouped by the subsystem or pathway that their identifiers have in BiGG, VMH, KEGG or MetaCyc, so a group may be only a fragment of its pathway.

1. Glycerol:NAD+ oxidoreductase, EC 1.1.1.6
   NADH + H+ + Glycerone => NAD + Glycerol  (cytosol)

2. ATP:glycerol 3-phosphotransferase, EC 2.7.1.30
   ATP + Glycerol => ADP + Glycerol-3-phosphate  (cytosol)

3. acyl-CoA:sn-glycerol-3-phosphate 1-O-acyltransferase, EC 2.3.1.15
   Glycerol-3-phosphate + Acyl-CoA => CoA + 1-Acyl-sn-glycerol 3-phosphate  (cytosol)

4. 1-acylglycerol-3-phosphate O-acyltransferase, EC 2.3.1.51
   1-Acyl-sn-glycerol 3-phosphate + Acyl-CoA => CoA + 1,2-diacyl-sn-glycerol 3-phosphate  (cytosol)

5. Glycerol hydro-lyase, EC 4.2.1.30
   Glycerol => H2O + 3-Hydroxypropanal  (cytosol)

6. Glycerol:NAD+ oxidoreductase, EC 1.1.1.1, 1.1.1.2, 1.1.1.21, 1.1.1.72
   NADH + H+ + D-Glyceraldehyde => NAD + Glycerol  (cytosol)

7. Glycerol:NADP+ oxidoreductase, EC 1.1.1.1, 1.1.1.2, 1.1.1.21, 1.1.1.72
   NADPH + H+ + D-Glyceraldehyde => NADP + Glycerol  (cytosol)

8. D-Glyceraldehyde:NAD+ oxidoreductase, EC 1.2.1.3
   H2O + NAD + D-Glyceraldehyde => NADH + 2 H+ + Glycerate  (cytosol)

9. ATP:1,2-diacylglycerol 3-phosphotransferase, EC 2.7.1.107
   ATP + 1,2-Diacyl-sn-glycerol => ADP + 1,2-diacyl-sn-glycerol 3-phosphate  (cytosol)

10. 1,2-Diacyl-sn-glycerol acylhydrolase, EC 3.1.1.3, 3.1.1.79
   H2O + 1,2-Diacyl-sn-glycerol => Carboxylic acid + H+ + Glyceride  (cytosol)

11. Glycerol-ester acylhydrolase, EC 3.1.1.23, 3.1.1.79
   H2O + Glyceride => Carboxylic acid + H+ + Glycerol  (cytosol)

12. UDP-sulfoquinovose:diacylglycerol alpha-D-sulfoquinovosyltransferase, EC 2.4.1.-
   UDP-6-sulfoquinovose + 1,2-Diacyl-sn-glycerol <=> UDP + SQDG  (cytosol)

Subsystem: Glycerolipid metabolism